Coproplasma_stercoravium_corn_gapFilled_adapted (ParkinsonLab/Chicken_microbiome): tetrahydromonapterin biosynthesis
Organism: an organism or community that the file does not name
5 reactions and 1 gene.

1. GTP 7,8-8,9-dihydrolase (rxn00299_c0), EC 3.5.4.16
   H2O + GTP => 2 H+ + Formate + 7,8-Dihydroneopterin 3'-triphosphate  (cytosol)
   Genes: k141_147_1793_1290

2. formamidopyrimidine nucleoside triphosphate amidohydrolase (rxn03419_c0), EC 3.5.4.16
   H2O + Formamidopyrimidine nucleoside triphosphate <=> H+ + Formate + 2,5-Diaminopyrimidine nucleoside triphosphate  (cytosol)
   Genes: k141_147_1793_1290

3. 2,5-Diaminopyrimidine nucleoside triphosphate mutase (rxn03421_c0), EC 3.5.4.16
   2,5-Diaminopyrimidine nucleoside triphosphate <=> 2,5-Diamino-6-(5'-triphosphoryl-3',4'-trihydroxy-2'-oxopentyl)- amino-4-oxopyrimidine  (cytosol)
   Genes: k141_147_1793_1290

4. 2-Amino-4-hydroxy-6-(erythro-1,2,3-trihydroxypropyl) dihydropteridine triphosphate hydrolase (rxn03174_c0), EC 3.5.4.16
   2,5-Diamino-6-(5'-triphosphoryl-3',4'-trihydroxy-2'-oxopentyl)- amino-4-oxopyrimidine => H2O + 7,8-Dihydroneopterin 3'-triphosphate  (cytosol)
   Genes: k141_147_1793_1290

5. GTP 8,9-hydrolase (rxn00302_c0), EC 3.5.4.16
   H2O + GTP => H+ + Formamidopyrimidine nucleoside triphosphate  (cytosol)
   Genes: k141_147_1793_1290